One subsystem of The Consensus Genome-Scale Metabolic Model of Yeast (hongzhonglu/digital_cell_course), a genome-scale metabolic model of Saccharomyces cerevisiae S288C: 7 reactions and 3 genes.

1. 4-hydroxy-L-threonine synthase, EC 4.2.3.1
   4-(phosphonooxy)-L-threonine + H2O => 4-hydroxy-L-threonine + phosphate  (cytoplasm)
   Genes: THR4
   Evidence: PMID 8082795
   KEGG R05086; MetaNetX MNXR95024

2. pyridoxamine 5'-phosphate oxidase, EC 1.4.3.5
   H2O + oxygen + pyridoxamine 5'-phosphate => ammonium + hydrogen peroxide + pyridoxal 5'-phosphate  (cytoplasm)
   Genes: PDX3
   KEGG R00277; MetaNetX MNXR103355

3. pyridoxine oxidase, EC 1.4.3.5
   oxygen + pyridoxine => hydrogen peroxide + pyridoxal  (cytoplasm)
   Genes: PDX3
   KEGG R01711; MetaNetX MNXR103363

4. pyridoxal oxidase, EC 1.4.3.5
   ammonium + 2 H2O + 0.5 oxygen + pyridoxal => 2 hydrogen peroxide + pyridoxamine  (cytoplasm)
   Genes: PDX3
   MetaNetX MNXR103365

5. pyridoxamine phosphatase
   H2O + pyridoxamine 5'-phosphate => phosphate + pyridoxamine  (cytoplasm)
   KEGG R02494; MetaNetX MNXR100763

6. pyridoxine kinase, EC 2.7.1.35
   ATP + pyridoxine => ADP + H+ + pyridoxine 5'-phosphate  (cytoplasm)
   Genes: BUD16
   KEGG R01909; MetaNetX MNXR103362

7. pyridoxine 5'-phosphate oxidase, EC 1.4.3.5
   oxygen + pyridoxine 5'-phosphate => hydrogen peroxide + pyridoxal 5'-phosphate  (cytoplasm)
   Genes: PDX3
   KEGG R00278; MetaNetX MNXR102438
   Note: rxnDirection curated (PR #227)

Genes: THR4, PDX3, BUD16

Subsystem: Vitamin b6 metabolism